A KEGG organism pathway
Organism: Sinorhizobium fredii USDA 257 (Prokaryotes > Bacteria > Alphaproteobacteria > Sinorhizobium)
Derived from the reference map by orthology, which does not show that the pathway is active here.

Reactions:
UDP-glucose => UDP-6-sulfoquinovose. UDP-glucose + Sulfite <=> UDP-6-sulfoquinovose + H2O (R05775, EC 3.13.1.1). Catalysed by UDP-sulfoquinovose synthase: sqdB (USDA257_c52080).
(2R)-3-Sulfolactate <=> 3-Sulfopyruvate. (2R)-3-Sulfolactate + NAD+ <=> 3-Sulfopyruvate + NADH + H+ (R07136, EC 1.1.1.37). Catalysed by malate dehydrogenase: mdh2 (USDA257_c55800).

The pathway described above: Sulfoquinovose metabolism - Sinorhizobium fredii USDA 257
KEGG pathway sfd00566
